Polyprenyl Metabolism in an organism or community that the file does not name
Subsystem of TparvaMuguga (maureencarey/paradigm), a genome-scale metabolic model of an organism or community that the file does not name. It holds 3 reactions and 2 genes.
The model file names no subsystems; reactions are grouped by the subsystem or pathway that their identifiers have in BiGG, VMH, KEGG or MetaCyc, so a group may be only a fragment of its pathway.

1. Decaprenyl synthase (DPPS), EC 2.5.1.91
   Farnesyl diphosphate + 7 Isopentenyl diphosphate -> All trans Decaprenyl diphosphate + 7 Diphosphate  (cytosol)
   Genes: TP03_0421-t26_1-p1

2. Undecaprenyl-diphosphate synthase (UDPDPS)
   All trans Decaprenyl diphosphate + Isopentenyl diphosphate -> Diphosphate + Undecaprenyl diphosphate  (cytosol)
   Genes: TP03_0421-t26_1-p1

3. 2C-methyl-D-erythritol 2,4 cyclodiphosphate dehydratase (MECDPDH)
   2-C-methyl-D-erythritol 2,4-cyclodiphosphate + H+ -> 1-hydroxy-2-methyl-2-(E)-butenyl 4-diphosphate + H2O  (cytosol)
   Genes: TP02_0667-t26_1-p1